A KEGG organism pathway
Organism: Shewanella amazonensis (Prokaryotes > Bacteria > other Gammaproteobacteria > Shewanella) (part 1 of 8)
Derived from the reference map by orthology, which does not show that the pathway is active here.

## Reaction sequence 1
(1) Acetyl-[acyl-carrier protein] + Malonyl-[acyl-carrier protein] <=> Acetoacetyl-[acp]. Acetyl-[acyl-carrier protein] + Malonyl-[acyl-carrier protein] <=> Acetoacetyl-[acp] + CO2 + Acyl-carrier protein (R04355, EC 2.3.1.179, 2.3.1.41). Catalysed by 3-oxoacyl-[acyl-carrier-protein] synthase I: Sama_2154, Sama_3391; 3-oxoacyl-[acyl-carrier-protein] synthase II: Sama_1978, Sama_3394.
(2) Acetoacetyl-[acp] <=> (3R)-3-Hydroxybutanoyl-[acyl-carrier protein]. (3R)-3-Hydroxybutanoyl-[acyl-carrier protein] + NADP+ <=> Acetoacetyl-[acp] + NADPH + H+ (R04533, EC 1.1.1.100). Catalysed by 3-oxoacyl-[acyl-carrier protein] reductase: Sama_1381, Sama_1980, Sama_3393.
(3) (3R)-3-Hydroxybutanoyl-[acyl-carrier protein] <=> But-2-enoyl-[acyl-carrier protein]. (3R)-3-Hydroxybutanoyl-[acyl-carrier protein] <=> But-2-enoyl-[acyl-carrier protein] + H2O (R04428, EC 4.2.1.59). Catalysed by 3-hydroxyacyl-[acyl-carrier protein] dehydratase / trans-2-decenoyl-[acyl-carrier protein] isomerase: Sama_1605; 3-hydroxyacyl-[acyl-carrier-protein] dehydratase: Sama_1150.
(4) But-2-enoyl-[acyl-carrier protein] <=> Butyryl-[acp]. Butyryl-[acp] + NAD+ <=> But-2-enoyl-[acyl-carrier protein] + NADH + H+ (R04429, EC 1.3.1.9). Catalysed by enoyl-[acyl-carrier protein] reductase / trans-2-enoyl-CoA reductase (NAD+): Sama_1230.
(5) Butyryl-[acp] + Malonyl-[acyl-carrier protein] <=> 3-Oxohexanoyl-[acp]. Butyryl-[acp] + Malonyl-[acyl-carrier protein] <=> 3-Oxohexanoyl-[acp] + CO2 + Acyl-carrier protein (R04952, EC 2.3.1.179, 2.3.1.41). Catalysed by 3-oxoacyl-[acyl-carrier-protein] synthase I: Sama_2154, Sama_3391; 3-oxoacyl-[acyl-carrier-protein] synthase II: Sama_1978, Sama_3394.
(6) 3-Oxohexanoyl-[acp] <=> (3R)-3-Hydroxyhexanoyl-[acyl-carrier protein]. (3R)-3-Hydroxyhexanoyl-[acyl-carrier protein] + NADP+ <=> 3-Oxohexanoyl-[acp] + NADPH + H+ (R04953, EC 1.1.1.100). Catalysed by 3-oxoacyl-[acyl-carrier protein] reductase: Sama_1381, Sama_1980, Sama_3393.
(7) (3R)-3-Hydroxyhexanoyl-[acyl-carrier protein] <=> trans-Hex-2-enoyl-[acp]. (3R)-3-Hydroxyhexanoyl-[acyl-carrier protein] <=> trans-Hex-2-enoyl-[acp] + H2O (R04954, EC 4.2.1.59). Catalysed by 3-hydroxyacyl-[acyl-carrier protein] dehydratase / trans-2-decenoyl-[acyl-carrier protein] isomerase: Sama_1605; 3-hydroxyacyl-[acyl-carrier-protein] dehydratase: Sama_1150.
(8) trans-Hex-2-enoyl-[acp] <=> Hexanoyl-[acp]. Hexanoyl-[acp] + NAD+ <=> trans-Hex-2-enoyl-[acp] + NADH + H+ (R04955, EC 1.3.1.9). Catalysed by enoyl-[acyl-carrier protein] reductase / trans-2-enoyl-CoA reductase (NAD+): Sama_1230.
(9) Hexanoyl-[acp] + Malonyl-[acyl-carrier protein] <=> 3-Oxooctanoyl-[acp]. Hexanoyl-[acp] + Malonyl-[acyl-carrier protein] <=> 3-Oxooctanoyl-[acp] + CO2 + Acyl-carrier protein (R04957, EC 2.3.1.179, 2.3.1.41). Catalysed by 3-oxoacyl-[acyl-carrier-protein] synthase I: Sama_2154, Sama_3391; 3-oxoacyl-[acyl-carrier-protein] synthase II: Sama_1978, Sama_3394.
(10) 3-Oxooctanoyl-[acp] <=> (3R)-3-Hydroxyoctanoyl-[acyl-carrier protein]. (3R)-3-Hydroxyoctanoyl-[acyl-carrier protein] + NADP+ <=> 3-Oxooctanoyl-[acp] + NADPH + H+ (R04536, EC 1.1.1.100). Catalysed by 3-oxoacyl-[acyl-carrier protein] reductase: Sama_1381, Sama_1980, Sama_3393.
(11) (3R)-3-Hydroxyoctanoyl-[acyl-carrier protein] <=> trans-Oct-2-enoyl-[acp]. (3R)-3-Hydroxyoctanoyl-[acyl-carrier protein] <=> trans-Oct-2-enoyl-[acp] + H2O (R04537, EC 4.2.1.59). Catalysed by 3-hydroxyacyl-[acyl-carrier protein] dehydratase / trans-2-decenoyl-[acyl-carrier protein] isomerase: Sama_1605; 3-hydroxyacyl-[acyl-carrier-protein] dehydratase: Sama_1150.
(12) trans-Oct-2-enoyl-[acp] <=> Octanoyl-[acp]. Octanoyl-[acp] + NAD+ <=> trans-Oct-2-enoyl-[acp] + NADH + H+ (R04958, EC 1.3.1.9). Catalysed by enoyl-[acyl-carrier protein] reductase / trans-2-enoyl-CoA reductase (NAD+): Sama_1230.
(13) Octanoyl-[acp] + Malonyl-[acyl-carrier protein] <=> 3-Oxodecanoyl-[acp]. Octanoyl-[acp] + Malonyl-[acyl-carrier protein] <=> 3-Oxodecanoyl-[acp] + CO2 + Acyl-carrier protein (R04960, EC 2.3.1.179, 2.3.1.41). Catalysed by 3-oxoacyl-[acyl-carrier-protein] synthase I: Sama_2154, Sama_3391; 3-oxoacyl-[acyl-carrier-protein] synthase II: Sama_1978, Sama_3394.
(14) 3-Oxodecanoyl-[acp] <=> (3R)-3-Hydroxydecanoyl-[acyl-carrier protein]. (3R)-3-Hydroxydecanoyl-[acyl-carrier protein] + NADP+ <=> 3-Oxodecanoyl-[acp] + NADPH (R04534, EC 1.1.1.100). Catalysed by 3-oxoacyl-[acyl-carrier protein] reductase: Sama_1381, Sama_1980, Sama_3393.
(15) (3R)-3-Hydroxydecanoyl-[acyl-carrier protein] <=> trans-Dec-2-enoyl-[acp]. (3R)-3-Hydroxydecanoyl-[acyl-carrier protein] <=> trans-Dec-2-enoyl-[acp] + H2O (R04535, EC 4.2.1.59). Catalysed by 3-hydroxyacyl-[acyl-carrier protein] dehydratase / trans-2-decenoyl-[acyl-carrier protein] isomerase: Sama_1605; 3-hydroxyacyl-[acyl-carrier-protein] dehydratase: Sama_1150.
(16) trans-Dec-2-enoyl-[acp] <=> Decanoyl-[acp]. Decanoyl-[acp] + NAD+ <=> trans-Dec-2-enoyl-[acp] + NADH + H+ (R04961, EC 1.3.1.9). Catalysed by enoyl-[acyl-carrier protein] reductase / trans-2-enoyl-CoA reductase (NAD+): Sama_1230.
(17) Decanoyl-[acp] + Malonyl-[acyl-carrier protein] <=> 3-Oxododecanoyl-[acp]. Decanoyl-[acp] + Malonyl-[acyl-carrier protein] <=> 3-Oxododecanoyl-[acp] + CO2 + Acyl-carrier protein (R04963, EC 2.3.1.179, 2.3.1.41). Catalysed by 3-oxoacyl-[acyl-carrier-protein] synthase I: Sama_2154, Sama_3391; 3-oxoacyl-[acyl-carrier-protein] synthase II: Sama_1978, Sama_3394.
(18) 3-Oxododecanoyl-[acp] <=> (3R)-3-Hydroxydodecanoyl-[acyl-carrier protein]. (3R)-3-Hydroxydodecanoyl-[acyl-carrier protein] + NADP+ <=> 3-Oxododecanoyl-[acp] + NADPH + H+ (R04964, EC 1.1.1.100). Catalysed by 3-oxoacyl-[acyl-carrier protein] reductase: Sama_1381, Sama_1980, Sama_3393.
(19) (3R)-3-Hydroxydodecanoyl-[acyl-carrier protein] <=> trans-Dodec-2-enoyl-[acp]. (3R)-3-Hydroxydodecanoyl-[acyl-carrier protein] <=> trans-Dodec-2-enoyl-[acp] + H2O (R04965, EC 4.2.1.59). Catalysed by 3-hydroxyacyl-[acyl-carrier protein] dehydratase / trans-2-decenoyl-[acyl-carrier protein] isomerase: Sama_1605; 3-hydroxyacyl-[acyl-carrier-protein] dehydratase: Sama_1150.
(20) trans-Dodec-2-enoyl-[acp] <=> Dodecanoyl-[acyl-carrier protein]. Dodecanoyl-[acyl-carrier protein] + NAD+ <=> trans-Dodec-2-enoyl-[acp] + NADH + H+ (R04724, EC 1.3.1.9). Catalysed by enoyl-[acyl-carrier protein] reductase / trans-2-enoyl-CoA reductase (NAD+): Sama_1230.
(21) Dodecanoyl-[acyl-carrier protein] + Malonyl-[acyl-carrier protein] <=> 3-Oxotetradecanoyl-[acp]. Dodecanoyl-[acyl-carrier protein] + Malonyl-[acyl-carrier protein] <=> 3-Oxotetradecanoyl-[acp] + CO2 + Acyl-carrier protein (R04726, EC 2.3.1.179, 2.3.1.41). Catalysed by 3-oxoacyl-[acyl-carrier-protein] synthase I: Sama_2154, Sama_3391; 3-oxoacyl-[acyl-carrier-protein] synthase II: Sama_1978, Sama_3394.
(22) 3-Oxotetradecanoyl-[acp] <=> (3R)-3-Hydroxytetradecanoyl-[acyl-carrier protein]. (3R)-3-Hydroxytetradecanoyl-[acyl-carrier protein] + NADP+ <=> 3-Oxotetradecanoyl-[acp] + NADPH + H+ (R04566, EC 1.1.1.100). Catalysed by 3-oxoacyl-[acyl-carrier protein] reductase: Sama_1381, Sama_1980, Sama_3393.
(23) (3R)-3-Hydroxytetradecanoyl-[acyl-carrier protein] <=> trans-Tetradec-2-enoyl-[acp]. (3R)-3-Hydroxytetradecanoyl-[acyl-carrier protein] <=> trans-Tetradec-2-enoyl-[acp] + H2O (R04568, EC 4.2.1.59). Catalysed by 3-hydroxyacyl-[acyl-carrier protein] dehydratase / trans-2-decenoyl-[acyl-carrier protein] isomerase: Sama_1605; 3-hydroxyacyl-[acyl-carrier-protein] dehydratase: Sama_1150.
(24) trans-Tetradec-2-enoyl-[acp] <=> Tetradecanoyl-[acp]. Tetradecanoyl-[acp] + NAD+ <=> trans-Tetradec-2-enoyl-[acp] + NADH + H+ (R04966, EC 1.3.1.9). Catalysed by enoyl-[acyl-carrier protein] reductase / trans-2-enoyl-CoA reductase (NAD+): Sama_1230.
(25) Tetradecanoyl-[acp] + Malonyl-[acyl-carrier protein] <=> 3-Oxohexadecanoyl-[acp]. Tetradecanoyl-[acp] + Malonyl-[acyl-carrier protein] <=> 3-Oxohexadecanoyl-[acp] + CO2 + Acyl-carrier protein (R04968, EC 2.3.1.179, 2.3.1.41). Catalysed by 3-oxoacyl-[acyl-carrier-protein] synthase I: Sama_2154, Sama_3391; 3-oxoacyl-[acyl-carrier-protein] synthase II: Sama_1978, Sama_3394.
(26) 3-Oxohexadecanoyl-[acp] <=> (3R)-3-Hydroxypalmitoyl-[acyl-carrier protein]. (3R)-3-Hydroxypalmitoyl-[acyl-carrier protein] + NADP+ <=> 3-Oxohexadecanoyl-[acp] + NADPH + H+ (R04543, EC 1.1.1.100). Catalysed by 3-oxoacyl-[acyl-carrier protein] reductase: Sama_1381, Sama_1980, Sama_3393.
(27) (3R)-3-Hydroxypalmitoyl-[acyl-carrier protein] <=> trans-Hexadec-2-enoyl-[acp]. (3R)-3-Hydroxypalmitoyl-[acyl-carrier protein] <=> trans-Hexadec-2-enoyl-[acp] + H2O (R04544, EC 4.2.1.59). Catalysed by 3-hydroxyacyl-[acyl-carrier protein] dehydratase / trans-2-decenoyl-[acyl-carrier protein] isomerase: Sama_1605; 3-hydroxyacyl-[acyl-carrier-protein] dehydratase: Sama_1150.
(28) trans-Hexadec-2-enoyl-[acp] <=> Hexadecanoyl-[acp]. Hexadecanoyl-[acp] + NAD+ <=> trans-Hexadec-2-enoyl-[acp] + NADH + H+ (R04969, EC 1.3.1.9). Catalysed by enoyl-[acyl-carrier protein] reductase / trans-2-enoyl-CoA reductase (NAD+): Sama_1230.

## Reaction sequence 2 (genes listed for only part of it)
(1) Palmitoyl-CoA <=> trans-Hexadec-2-enoyl-CoA. Palmitoyl-CoA + FAD <=> trans-Hexadec-2-enoyl-CoA + FADH2 (R01279, EC 1.3.99.-). Catalysed by acyl-CoA dehydrogenase: Sama_1815, Sama_1870.
(2) trans-Hexadec-2-enoyl-CoA <=> (S)-3-Hydroxyhexadecanoyl-CoA. (S)-3-Hydroxyhexadecanoyl-CoA <=> trans-Hexadec-2-enoyl-CoA + H2O (R04738, EC 4.2.1.17). Catalysed by 3-hydroxyacyl-CoA dehydrogenase / enoyl-CoA hydratase / 3-hydroxybutyryl-CoA epimerase: Sama_2167; 3-hydroxyacyl-CoA dehydrogenase / enoyl-CoA hydratase / 3-hydroxybutyryl-CoA epimerase / enoyl-CoA isomerase: Sama_0032.
(3) (S)-3-Hydroxyhexadecanoyl-CoA <=> 3-Oxopalmitoyl-CoA. (S)-3-Hydroxyhexadecanoyl-CoA + NAD+ <=> 3-Oxopalmitoyl-CoA + NADH + H+ (R04737, EC 1.1.1.35). Catalysed by 3-hydroxyacyl-CoA dehydrogenase / enoyl-CoA hydratase / 3-hydroxybutyryl-CoA epimerase: Sama_2167; 3-hydroxyacyl-CoA dehydrogenase / enoyl-CoA hydratase / 3-hydroxybutyryl-CoA epimerase / enoyl-CoA isomerase: Sama_0032.
(4) 3-Oxopalmitoyl-CoA <=> Tetradecanoyl-CoA + Acetyl-CoA. Tetradecanoyl-CoA + Acetyl-CoA <=> CoA + 3-Oxopalmitoyl-CoA (R03991, EC 2.3.1.16). Catalysed by acetyl-CoA acyltransferase: Sama_0031, Sama_2168.
(5) Tetradecanoyl-CoA <=> trans-Tetradec-2-enoyl-CoA. Tetradecanoyl-CoA + FAD <=> trans-Tetradec-2-enoyl-CoA + FADH2 (R03990, EC 1.3.99.-). Catalysed by acyl-CoA dehydrogenase: Sama_1815, Sama_1870.
(6) trans-Tetradec-2-enoyl-CoA <=> (S)-3-Hydroxytetradecanoyl-CoA. (S)-3-Hydroxytetradecanoyl-CoA <=> trans-Tetradec-2-enoyl-CoA + H2O (R04740, EC 4.2.1.17). Catalysed by 3-hydroxyacyl-CoA dehydrogenase / enoyl-CoA hydratase / 3-hydroxybutyryl-CoA epimerase: Sama_2167; 3-hydroxyacyl-CoA dehydrogenase / enoyl-CoA hydratase / 3-hydroxybutyryl-CoA epimerase / enoyl-CoA isomerase: Sama_0032.
(7) (S)-3-Hydroxytetradecanoyl-CoA <=> 3-Oxotetradecanoyl-CoA. (S)-3-Hydroxytetradecanoyl-CoA + NAD+ <=> 3-Oxotetradecanoyl-CoA + NADH (R04739, EC 1.1.1.35). Catalysed by 3-hydroxyacyl-CoA dehydrogenase / enoyl-CoA hydratase / 3-hydroxybutyryl-CoA epimerase: Sama_2167; 3-hydroxyacyl-CoA dehydrogenase / enoyl-CoA hydratase / 3-hydroxybutyryl-CoA epimerase / enoyl-CoA isomerase: Sama_0032.
(8) 3-Oxotetradecanoyl-CoA <=> Lauroyl-CoA + Acetyl-CoA. Lauroyl-CoA + Acetyl-CoA <=> CoA + 3-Oxotetradecanoyl-CoA (R03858, EC 2.3.1.16). Catalysed by acetyl-CoA acyltransferase: Sama_0031, Sama_2168.
(9) Lauroyl-CoA <=> 2-trans-Dodecenoyl-CoA. Lauroyl-CoA + FAD <=> 2-trans-Dodecenoyl-CoA + FADH2 (R03857, EC 1.3.99.-). Catalysed by acyl-CoA dehydrogenase: Sama_1815, Sama_1870.
(10) 2-trans-Dodecenoyl-CoA <=> (S)-3-Hydroxydodecanoyl-CoA. (S)-3-Hydroxydodecanoyl-CoA <=> 2-trans-Dodecenoyl-CoA + H2O (R04170, EC 4.2.1.17). Catalysed by 3-hydroxyacyl-CoA dehydrogenase / enoyl-CoA hydratase / 3-hydroxybutyryl-CoA epimerase: Sama_2167; 3-hydroxyacyl-CoA dehydrogenase / enoyl-CoA hydratase / 3-hydroxybutyryl-CoA epimerase / enoyl-CoA isomerase: Sama_0032.
(11) (S)-3-Hydroxydodecanoyl-CoA <=> 3-Oxododecanoyl-CoA. (S)-3-Hydroxydodecanoyl-CoA + NAD+ <=> 3-Oxododecanoyl-CoA + NADH + H+ (R04741, EC 1.1.1.35). Catalysed by 3-hydroxyacyl-CoA dehydrogenase / enoyl-CoA hydratase / 3-hydroxybutyryl-CoA epimerase: Sama_2167; 3-hydroxyacyl-CoA dehydrogenase / enoyl-CoA hydratase / 3-hydroxybutyryl-CoA epimerase / enoyl-CoA isomerase: Sama_0032.
(12) 3-Oxododecanoyl-CoA <=> Decanoyl-CoA + Acetyl-CoA. Decanoyl-CoA + Acetyl-CoA <=> CoA + 3-Oxododecanoyl-CoA (R04742, EC 2.3.1.16). Catalysed by acetyl-CoA acyltransferase: Sama_0031, Sama_2168.
(13) Decanoyl-CoA <=> trans-Dec-2-enoyl-CoA. Decanoyl-CoA + FAD <=> trans-Dec-2-enoyl-CoA + FADH2 (R04754, EC 1.3.99.-). Catalysed by acyl-CoA dehydrogenase: Sama_1815, Sama_1870.
(14) trans-Dec-2-enoyl-CoA <=> (S)-Hydroxydecanoyl-CoA. (S)-Hydroxydecanoyl-CoA <=> trans-Dec-2-enoyl-CoA + H2O (R04744, EC 4.2.1.17). Catalysed by 3-hydroxyacyl-CoA dehydrogenase / enoyl-CoA hydratase / 3-hydroxybutyryl-CoA epimerase: Sama_2167; 3-hydroxyacyl-CoA dehydrogenase / enoyl-CoA hydratase / 3-hydroxybutyryl-CoA epimerase / enoyl-CoA isomerase: Sama_0032.
(15) (S)-Hydroxydecanoyl-CoA <=> 3-Oxodecanoyl-CoA. Reaction R04743. No gene is listed for this step.
(16) 3-Oxodecanoyl-CoA <=> Octanoyl-CoA + Acetyl-CoA. Octanoyl-CoA + Acetyl-CoA <=> CoA + 3-Oxodecanoyl-CoA (R03778, EC 2.3.1.16). Catalysed by acetyl-CoA acyltransferase: Sama_0031, Sama_2168.
(17) Octanoyl-CoA <=> trans-Oct-2-enoyl-CoA. Octanoyl-CoA + FAD <=> trans-Oct-2-enoyl-CoA + FADH2 (R03777, EC 1.3.99.-). Catalysed by acyl-CoA dehydrogenase: Sama_1815, Sama_1870.
(18) trans-Oct-2-enoyl-CoA <=> (S)-3-Hydroxyoctanoyl-CoA. (S)-3-Hydroxyoctanoyl-CoA <=> trans-Oct-2-enoyl-CoA + H2O (R04746, EC 4.2.1.17). Catalysed by 3-hydroxyacyl-CoA dehydrogenase / enoyl-CoA hydratase / 3-hydroxybutyryl-CoA epimerase: Sama_2167; 3-hydroxyacyl-CoA dehydrogenase / enoyl-CoA hydratase / 3-hydroxybutyryl-CoA epimerase / enoyl-CoA isomerase: Sama_0032.
(19) (S)-3-Hydroxyoctanoyl-CoA <=> 3-Oxooctanoyl-CoA. (S)-3-Hydroxyoctanoyl-CoA + NAD+ <=> 3-Oxooctanoyl-CoA + NADH + H+ (R04745, EC 1.1.1.35). Catalysed by 3-hydroxyacyl-CoA dehydrogenase / enoyl-CoA hydratase / 3-hydroxybutyryl-CoA epimerase: Sama_2167; 3-hydroxyacyl-CoA dehydrogenase / enoyl-CoA hydratase / 3-hydroxybutyryl-CoA epimerase / enoyl-CoA isomerase: Sama_0032.
(20) 3-Oxooctanoyl-CoA <=> Hexanoyl-CoA + Acetyl-CoA. Hexanoyl-CoA + Acetyl-CoA <=> CoA + 3-Oxooctanoyl-CoA (R04747, EC 2.3.1.16). Catalysed by acetyl-CoA acyltransferase: Sama_0031, Sama_2168.
(21) Hexanoyl-CoA <=> trans-Hex-2-enoyl-CoA. Hexanoyl-CoA + FAD <=> trans-Hex-2-enoyl-CoA + FADH2 (R04751, EC 1.3.99.-). Catalysed by acyl-CoA dehydrogenase: Sama_1815, Sama_1870.
(22) trans-Hex-2-enoyl-CoA <=> (S)-Hydroxyhexanoyl-CoA. (S)-Hydroxyhexanoyl-CoA <=> trans-Hex-2-enoyl-CoA + H2O (R04749, EC 4.2.1.17). Catalysed by 3-hydroxyacyl-CoA dehydrogenase / enoyl-CoA hydratase / 3-hydroxybutyryl-CoA epimerase: Sama_2167; 3-hydroxyacyl-CoA dehydrogenase / enoyl-CoA hydratase / 3-hydroxybutyryl-CoA epimerase / enoyl-CoA isomerase: Sama_0032.
(23) (S)-Hydroxyhexanoyl-CoA <=> 3-Oxohexanoyl-CoA. (S)-Hydroxyhexanoyl-CoA + NAD+ <=> 3-Oxohexanoyl-CoA + NADH + H+ (R04748, EC 1.1.1.35). Catalysed by 3-hydroxyacyl-CoA dehydrogenase / enoyl-CoA hydratase / 3-hydroxybutyryl-CoA epimerase: Sama_2167; 3-hydroxyacyl-CoA dehydrogenase / enoyl-CoA hydratase / 3-hydroxybutyryl-CoA epimerase / enoyl-CoA isomerase: Sama_0032.
(24) 3-Oxohexanoyl-CoA <=> Butanoyl-CoA + Acetyl-CoA. Acetyl-CoA + Butanoyl-CoA <=> CoA + 3-Oxohexanoyl-CoA (R01177, EC 2.3.1.16, 2.3.1.9). Catalysed by acetyl-CoA C-acetyltransferase: Sama_1375; acetyl-CoA acyltransferase: Sama_0031, Sama_2168.
(25) Butanoyl-CoA <=> Crotonoyl-CoA. Butanoyl-CoA + FAD <=> FADH2 + Crotonoyl-CoA (R01175, EC 1.3.99.-). Catalysed by acyl-CoA dehydrogenase: Sama_1815, Sama_1870.
(26) Crotonoyl-CoA <=> (S)-3-Hydroxybutanoyl-CoA. (S)-3-Hydroxybutanoyl-CoA <=> Crotonoyl-CoA + H2O (R03026, EC 4.2.1.17). Catalysed by 3-hydroxyacyl-CoA dehydrogenase / enoyl-CoA hydratase / 3-hydroxybutyryl-CoA epimerase: Sama_2167; 3-hydroxyacyl-CoA dehydrogenase / enoyl-CoA hydratase / 3-hydroxybutyryl-CoA epimerase / enoyl-CoA isomerase: Sama_0032.
(27) (S)-3-Hydroxybutanoyl-CoA <=> Acetoacetyl-CoA. (S)-3-Hydroxybutanoyl-CoA + NAD+ <=> Acetoacetyl-CoA + NADH + H+ (R01975, EC 1.1.1.35). Catalysed by 3-hydroxyacyl-CoA dehydrogenase / enoyl-CoA hydratase / 3-hydroxybutyryl-CoA epimerase: Sama_2167; 3-hydroxyacyl-CoA dehydrogenase / enoyl-CoA hydratase / 3-hydroxybutyryl-CoA epimerase / enoyl-CoA isomerase: Sama_0032.
(28) Acetoacetyl-CoA <=> Acetyl-CoA. 2 Acetyl-CoA <=> CoA + Acetoacetyl-CoA (R00238, EC 2.3.1.16, 2.3.1.9). Catalysed by acetyl-CoA C-acetyltransferase: Sama_1375; acetyl-CoA acyltransferase: Sama_0031, Sama_2168.

## Reaction sequence 3
(1) Acetyl-CoA + Oxaloacetate <=> Citrate. Citrate + CoA <=> Acetyl-CoA + H2O + Oxaloacetate (R00351, EC 2.3.3.1, 2.3.3.5). Catalysed by citrate synthase: Sama_1422; 2-methylcitrate synthase: Sama_3295.
(2) Citrate <=> Isocitrate. Citrate <=> cis-Aconitate + H2O (R01325, EC 4.2.1.3). Catalysed by aconitate hydratase 2 / 2-methylisocitrate dehydratase: Sama_0382. Then: Isocitrate <=> cis-Aconitate + H2O (R01900, EC 4.2.1.3). Catalysed by aconitate hydratase 2 / 2-methylisocitrate dehydratase: Sama_0382. Alternatively: Citrate <=> Isocitrate (R01324, EC 4.2.1.3). Catalysed by aconitate hydratase 2 / 2-methylisocitrate dehydratase: Sama_0382.
(3) Isocitrate <=> 2-Oxoglutarate. Isocitrate + NADP+ <=> Oxalosuccinate + NADPH + H+ (R01899, EC 1.1.1.42). Catalysed by isocitrate dehydrogenase: Sama_2059. Then: Oxalosuccinate <=> 2-Oxoglutarate + CO2 (R00268, EC 1.1.1.42). Catalysed by isocitrate dehydrogenase: Sama_2059. Alternatively: Isocitrate + NADP+ <=> 2-Oxoglutarate + CO2 + NADPH + H+ (R00267, EC 1.1.1.42). Catalysed by isocitrate dehydrogenase: Sama_2059. Alternatively: Isocitrate + NAD+ <=> 2-Oxoglutarate + CO2 + NADH + H+ (R00709, EC 1.1.1.41). Catalysed by isocitrate dehydrogenase (NAD+): Sama_2423.
(4) 2-Oxoglutarate + Enzyme N6-(lipoyl)lysine => [Dihydrolipoyllysine-residue succinyltransferase] S-succinyldihydrolipoyllysine. 2-Oxoglutarate + Thiamin diphosphate <=> 3-Carboxy-1-hydroxypropyl-ThPP + CO2 (R00621, EC 1.2.4.2). Catalysed by 2-oxoglutarate dehydrogenase E1 component: Sama_1427. Then: 3-Carboxy-1-hydroxypropyl-ThPP + Enzyme N6-(lipoyl)lysine <=> [Dihydrolipoyllysine-residue succinyltransferase] S-succinyldihydrolipoyllysine + Thiamin diphosphate (R03316, EC 1.2.4.2). Catalysed by 2-oxoglutarate dehydrogenase E1 component: Sama_1427. Alternatively: 2-Oxoglutarate + Enzyme N6-(lipoyl)lysine <=> [Dihydrolipoyllysine-residue succinyltransferase] S-succinyldihydrolipoyllysine + CO2 (R01700, EC 1.2.4.2). Catalysed by 2-oxoglutarate dehydrogenase E1 component: Sama_1427.
(5) [Dihydrolipoyllysine-residue succinyltransferase] S-succinyldihydrolipoyllysine => Succinyl-CoA + Enzyme N6-(dihydrolipoyl)lysine. Succinyl-CoA + Enzyme N6-(dihydrolipoyl)lysine <=> CoA + [Dihydrolipoyllysine-residue succinyltransferase] S-succinyldihydrolipoyllysine (R02570, EC 2.3.1.61). Catalysed by 2-oxoglutarate dehydrogenase E2 component (dihydrolipoamide succinyltransferase): Sama_1428.
(6) Enzyme N6-(dihydrolipoyl)lysine <=> Enzyme N6-(lipoyl)lysine. Enzyme N6-(dihydrolipoyl)lysine + NAD+ <=> Enzyme N6-(lipoyl)lysine + NADH + H+ (R07618, EC 1.8.1.4). Catalysed by dihydrolipoyl dehydrogenase: Sama_0377.
(7) Succinyl-CoA <=> Succinate. ATP + Succinate + CoA <=> ADP + Orthophosphate + Succinyl-CoA (R00405, EC 6.2.1.5). Catalysed by succinyl-CoA synthetase alpha subunit: Sama_1430; succinyl-CoA synthetase beta subunit: Sama_1429.
(8) Succinate <=> Fumarate. Quinone + Succinate <=> Hydroquinone + Fumarate (R02164, EC 1.3.5.1). Catalysed by succinate dehydrogenase flavoprotein subunit: Sama_3220; succinate dehydrogenase flavoprotein subunit: Sama_1425; succinate dehydrogenase iron-sulfur subunit: Sama_1426; succinate dehydrogenase cytochrome b subunit: Sama_1423; succinate dehydrogenase membrane anchor subunit: Sama_1424; succinate dehydrogenase iron-sulfur subunit: Sama_3219; succinate dehydrogenase subunit C: Sama_3221, Sama_3222.
(9) Fumarate <=> (S)-Malate. (S)-Malate <=> Fumarate + H2O (R01082, EC 4.2.1.2). Catalysed by fumarate hydratase, class I: Sama_1688; fumarate hydratase, class II: Sama_0822.
(10) (S)-Malate <=> Oxaloacetate. (S)-Malate + NAD+ <=> Oxaloacetate + NADH + H+ (R00342, EC 1.1.1.37). Catalysed by malate dehydrogenase: Sama_0672.

## Reaction sequence 4 (genes listed for only part of it)
(1) GTP <=> Formamidopyrimidine nucleoside triphosphate. GTP + H2O <=> Formamidopyrimidine nucleoside triphosphate (R00428, EC 3.5.4.16). Catalysed by GTP cyclohydrolase IA: Sama_0322.
(2) Formamidopyrimidine nucleoside triphosphate <=> 2,5-Diaminopyrimidine nucleoside triphosphate. Formamidopyrimidine nucleoside triphosphate + H2O <=> 2,5-Diaminopyrimidine nucleoside triphosphate + Formate (R05046, EC 3.5.4.16). Catalysed by GTP cyclohydrolase IA: Sama_0322.
(3) 2,5-Diaminopyrimidine nucleoside triphosphate <=> 2,5-Diamino-6-(5'-triphosphoryl-3',4'-trihydroxy-2'-oxopentyl)-amino-4-oxopyrimidine (R05048, EC 3.5.4.16). Catalysed by GTP cyclohydrolase IA: Sama_0322.
(4) 2,5-Diamino-6-(5'-triphosphoryl-3',4'-trihydroxy-2'-oxopentyl)-amino-4-oxopyrimidine <=> 7,8-Dihydroneopterin 3'-triphosphate. 7,8-Dihydroneopterin 3'-triphosphate + H2O <=> 2,5-Diamino-6-(5'-triphosphoryl-3',4'-trihydroxy-2'-oxopentyl)-amino-4-oxopyrimidine (R04639, EC 3.5.4.16). Catalysed by GTP cyclohydrolase IA: Sama_0322.
(5) 7,8-Dihydroneopterin 3'-triphosphate <=> Dihydroneopterin phosphate. Reaction R04638. No gene is listed for this step.
(6) Dihydroneopterin phosphate <=> 7,8-Dihydroneopterin. Reaction R04621. No gene is listed for this step.
Alternative to steps 5-6: 7,8-Dihydroneopterin 3'-triphosphate <=> 7,8-Dihydroneopterin. 7,8-Dihydroneopterin 3'-triphosphate + 3 H2O <=> 7,8-Dihydroneopterin + 3 Orthophosphate (R04620, EC 3.1.3.1). Catalysed by alkaline phosphatase: Sama_0502, Sama_0573; alkaline phosphatase D: Sama_2924.
(7) 7,8-Dihydroneopterin <=> 6-(Hydroxymethyl)-7,8-dihydropterin. 7,8-Dihydroneopterin <=> Glycolaldehyde + 6-(Hydroxymethyl)-7,8-dihydropterin (R03504, EC 4.1.2.25). Catalysed by 7,8-dihydroneopterin aldolase/epimerase/oxygenase: Sama_0829.
(8) 6-(Hydroxymethyl)-7,8-dihydropterin <=> 6-Hydroxymethyl-7,8-dihydropterin diphosphate. ATP + 6-(Hydroxymethyl)-7,8-dihydropterin <=> AMP + 6-Hydroxymethyl-7,8-dihydropterin diphosphate (R03503, EC 2.7.6.3). Catalysed by 2-amino-4-hydroxy-6-hydroxymethyldihydropteridine diphosphokinase: Sama_0777, Sama_0830.
(9) From the product of step 7: 6-(Hydroxymethyl)-7,8-dihydropterin <=> Dihydropteroate. 6-(Hydroxymethyl)-7,8-dihydropterin + 4-Aminobenzoate <=> Dihydropteroate + H2O (R03066, EC 2.5.1.15). Catalysed by dihydropteroate synthase: Sama_0955.
(10) From the product of step 8: 6-Hydroxymethyl-7,8-dihydropterin diphosphate <=> Dihydropteroate. 6-Hydroxymethyl-7,8-dihydropterin diphosphate + 4-Aminobenzoate <=> Diphosphate + Dihydropteroate (R03067, EC 2.5.1.15). Catalysed by dihydropteroate synthase: Sama_0955.
(11) Dihydropteroate <=> Dihydrofolate. ATP + Dihydropteroate + L-Glutamate <=> ADP + Orthophosphate + Dihydrofolate (R02237, EC 6.3.2.12, 6.3.2.17). Catalysed by dihydrofolate synthase / folylpolyglutamate synthase: Sama_2149.
(12) Dihydrofolate <=> Tetrahydrofolate. Tetrahydrofolate + NAD+ <=> Dihydrofolate + NADH + H+ (R00936, EC 1.5.1.3). Catalysed by dihydrofolate reductase: Sama_2824. Alternatively: Tetrahydrofolate + NADP+ <=> Dihydrofolate + NADPH + H+ (R00939, EC 1.5.1.3). Catalysed by dihydrofolate reductase: Sama_2824.

## Reaction sequence 5
(1) 5-Phospho-alpha-D-ribose 1-diphosphate + L-Glutamine <=> 5-Phosphoribosylamine. 5-Phosphoribosylamine + Diphosphate + L-Glutamate <=> L-Glutamine + 5-Phospho-alpha-D-ribose 1-diphosphate + H2O (R01072, EC 2.4.2.14). Catalysed by amidophosphoribosyltransferase: Sama_2146.
(2) 5-Phosphoribosylamine <=> 5'-Phosphoribosylglycinamide. ATP + 5-Phosphoribosylamine + Glycine <=> ADP + Orthophosphate + 5'-Phosphoribosylglycinamide (R04144, EC 6.3.4.13). Catalysed by phosphoribosylamine---glycine ligase: Sama_0394.
(3) 5'-Phosphoribosylglycinamide <=> 5'-Phosphoribosyl-N-formylglycinamide. 10-Formyltetrahydrofolate + 5'-Phosphoribosylglycinamide <=> Tetrahydrofolate + 5'-Phosphoribosyl-N-formylglycinamide (R04325, EC 2.1.2.2). Catalysed by phosphoribosylglycinamide formyltransferase 1: Sama_2098. Alternatively: Formate + ATP + 5'-Phosphoribosylglycinamide <=> ADP + Orthophosphate + 5'-Phosphoribosyl-N-formylglycinamide (R06974, EC 6.3.1.21). Catalysed by phosphoribosylglycinamide formyltransferase 2: Sama_2807.
(4) 5'-Phosphoribosyl-N-formylglycinamide <=> 2-(Formamido)-N1-(5'-phosphoribosyl)acetamidine. ATP + 5'-Phosphoribosyl-N-formylglycinamide + L-Glutamine + H2O <=> ADP + Orthophosphate + 2-(Formamido)-N1-(5'-phosphoribosyl)acetamidine + L-Glutamate (R04463, EC 6.3.5.3). Catalysed by phosphoribosylformylglycinamidine synthase: Sama_2350.
(5) 2-(Formamido)-N1-(5'-phosphoribosyl)acetamidine <=> Aminoimidazole ribotide. ATP + 2-(Formamido)-N1-(5'-phosphoribosyl)acetamidine <=> ADP + Orthophosphate + Aminoimidazole ribotide (R04208, EC 6.3.3.1). Catalysed by phosphoribosylformylglycinamidine cyclo-ligase: Sama_2097.
(6) Aminoimidazole ribotide <=> 5-Carboxyamino-1-(5-phospho-D-ribosyl)imidazole. ATP + Aminoimidazole ribotide + HCO3- <=> ADP + Orthophosphate + 5-Carboxyamino-1-(5-phospho-D-ribosyl)imidazole (R07404, EC 6.3.4.18). Catalysed by 5-(carboxyamino)imidazole ribonucleotide synthase: Sama_1063.
(7) 5-Carboxyamino-1-(5-phospho-D-ribosyl)imidazole <=> 1-(5-Phospho-D-ribosyl)-5-amino-4-imidazolecarboxylate (R07405, EC 5.4.99.18). Catalysed by 5-(carboxyamino)imidazole ribonucleotide mutase: Sama_1064.
(8) 1-(5-Phospho-D-ribosyl)-5-amino-4-imidazolecarboxylate <=> 1-(5'-Phosphoribosyl)-5-amino-4-(N-succinocarboxamide)-imidazole. ATP + 1-(5-Phospho-D-ribosyl)-5-amino-4-imidazolecarboxylate + L-Aspartate <=> ADP + Orthophosphate + 1-(5'-Phosphoribosyl)-5-amino-4-(N-succinocarboxamide)-imidazole (R04591, EC 6.3.2.6). Catalysed by phosphoribosylaminoimidazole-succinocarboxamide synthase: Sama_0491.
(9) 1-(5'-Phosphoribosyl)-5-amino-4-(N-succinocarboxamide)-imidazole <=> 1-(5'-Phosphoribosyl)-5-amino-4-imidazolecarboxamide. 1-(5'-Phosphoribosyl)-5-amino-4-(N-succinocarboxamide)-imidazole <=> Fumarate + 1-(5'-Phosphoribosyl)-5-amino-4-imidazolecarboxamide (R04559, EC 4.3.2.2). Catalysed by adenylosuccinate lyase: Sama_2064.
(10) 1-(5'-Phosphoribosyl)-5-amino-4-imidazolecarboxamide <=> 1-(5'-Phosphoribosyl)-5-formamido-4-imidazolecarboxamide. 10-Formyltetrahydrofolate + 1-(5'-Phosphoribosyl)-5-amino-4-imidazolecarboxamide <=> Tetrahydrofolate + 1-(5'-Phosphoribosyl)-5-formamido-4-imidazolecarboxamide (R04560, EC 2.1.2.3). Catalysed by phosphoribosylaminoimidazolecarboxamide formyltransferase / IMP cyclohydrolase: Sama_0395.
(11) 1-(5'-Phosphoribosyl)-5-formamido-4-imidazolecarboxamide <=> IMP. IMP + H2O <=> 1-(5'-Phosphoribosyl)-5-formamido-4-imidazolecarboxamide (R01127, EC 3.5.4.10). Catalysed by phosphoribosylaminoimidazolecarboxamide formyltransferase / IMP cyclohydrolase: Sama_0395.

## Reaction sequence 6
(1) beta-D-Glucose 6-phosphate <=> D-Glucono-1,5-lactone 6-phosphate. beta-D-Glucose 6-phosphate + NADP+ <=> D-Glucono-1,5-lactone 6-phosphate + NADPH + H+ (R02736, EC 1.1.1.363, 1.1.1.49). Catalysed by glucose-6-phosphate 1-dehydrogenase: Sama_1812. Alternatively: beta-D-Glucose 6-phosphate + NAD+ <=> D-Glucono-1,5-lactone 6-phosphate + NADH + H+ (R10907, EC 1.1.1.363). Catalysed by glucose-6-phosphate 1-dehydrogenase: Sama_1812.
(2) D-Glucono-1,5-lactone 6-phosphate <=> 6-Phospho-D-gluconate. D-Glucono-1,5-lactone 6-phosphate + H2O <=> 6-Phospho-D-gluconate (R02035, EC 3.1.1.31). Catalysed by 6-phosphogluconolactonase: Sama_1811.
(3) 6-Phospho-D-gluconate <=> D-Ribulose 5-phosphate. 6-Phospho-D-gluconate + NADP+ <=> D-Ribulose 5-phosphate + CO2 + NADPH + H+ (R01528, EC 1.1.1.44). Catalysed by 6-phosphogluconate dehydrogenase: Sama_1365. Alternatively: 6-Phospho-D-gluconate + NAD+ <=> D-Ribulose 5-phosphate + CO2 + NADH + H+ (R10221, EC 1.1.1.343). Catalysed by 6-phosphogluconate dehydrogenase: Sama_1365.
(4) D-Ribulose 5-phosphate <=> D-Xylulose 5-phosphate (R01529, EC 5.1.3.1). Catalysed by ribulose-phosphate 3-epimerase: Sama_3362.
(5) From the product of step 3: D-Ribulose 5-phosphate <=> D-Ribose 5-phosphate. D-Ribose 5-phosphate <=> D-Ribulose 5-phosphate (R01056, EC 5.3.1.6). Catalysed by ribose 5-phosphate isomerase A: Sama_2736.
(6) D-Ribose 5-phosphate + D-Xylulose 5-phosphate <=> Sedoheptulose 7-phosphate + D-Glyceraldehyde 3-phosphate. Sedoheptulose 7-phosphate + D-Glyceraldehyde 3-phosphate <=> D-Ribose 5-phosphate + D-Xylulose 5-phosphate (R01641, EC 2.2.1.1). Catalysed by transketolase: Sama_2759.
(7) Sedoheptulose 7-phosphate + D-Glyceraldehyde 3-phosphate <=> D-Erythrose 4-phosphate + D-Fructose 6-phosphate (R08575, EC 2.2.1.2). Catalysed by transaldolase: Sama_0913.
(8) D-Erythrose 4-phosphate + D-Xylulose 5-phosphate <=> D-Fructose 6-phosphate + D-Glyceraldehyde 3-phosphate. D-Fructose 6-phosphate + D-Glyceraldehyde 3-phosphate <=> D-Erythrose 4-phosphate + D-Xylulose 5-phosphate (R01067, EC 2.2.1.1). Catalysed by transketolase: Sama_2759.

This pathway is Metabolic pathways - Shewanella amazonensis.
KEGG pathway saz01100
Class: Pathway map
